One subsystem of KBase model GCF_000284155.1, a genome-scale metabolic model of Rickettsia australis str. Cutlack: 7 reactions and 4 genes.
The model file names no subsystems; reactions are grouped by the subsystem or pathway that their identifiers have in BiGG, VMH, KEGG or MetaCyc, so a group may be only a fragment of its pathway.

1. L-Aspartate:ammonia ligase (AMP-forming), EC 6.3.1.1, 6.3.5.4
   ATP + NH3 + L-Aspartate → PPi + AMP + 2 H+ + L-Asparagine  (cytosol)
   KEGG R00483

2. N-Carbamoyl-L-aspartate amidohydrolase, EC 3.5.1.7
   CO2 + NH3 + L-Aspartate → H2O + 2 H+ + N-Carbamoyl-L-aspartate  (cytosol)
   KEGG R00484

3. L-Glutamate:NAD+ oxidoreductase (deaminating), EC 1.4.1.2, 1.4.1.3, 1.4.1.4
   H2O + NAD + L-Glutamate ⇌ NADH + NH3 + 2-Oxoglutarate + H+  (cytosol)
   Genes: MC5_RS02070
   KEGG R00243

4. L-Aspartate:2-oxoglutarate aminotransferase, EC 2.6.1.1
   2-Oxoglutarate + L-Aspartate ⇌ L-Glutamate + Oxaloacetate  (cytosol)
   Genes: MC5_RS00785
   KEGG R00355

5. L-Glutamate:ammonia ligase (ADP-forming), EC 6.3.1.2
   ATP + NH3 + L-Glutamate → ADP + Phosphate + L-Glutamine + H+  (cytosol)
   Genes: MC5_RS04115
   KEGG R00253

6. L-Glutamate:NADP+ oxidoreductase (transaminating), EC 1.4.1.13
   NADP + 2 L-Glutamate ⇌ NADPH + 2-Oxoglutarate + L-Glutamine + H+  (cytosol)
   Genes: MC5_RS00840
   KEGG R00114

7. L-glutamine:D-fructose-6-phosphate isomerase (deaminating), EC 2.6.1.16
   L-Glutamine + D-fructose-6-phosphate → L-Glutamate + D-Glucosamine phosphate  (cytosol)
   KEGG R00768

Subsystem: Alanine, aspartate and glutamate metabolism